A KEGG organism pathway
Organism: Psychrobacter sp. PRwf-1 (Prokaryotes > Bacteria > other Gammaproteobacteria > Psychrobacter) (part 2 of 7)
Derived from the reference map by orthology, which does not show that the pathway is active here.

Reaction sequence 6:
8. Coproporphyrinogen III <=> Protoporphyrinogen IX. Coproporphyrinogen III + Oxygen <=> Protoporphyrinogen IX + 2 CO2 + 2 H2O (R03220, EC 1.3.3.3). Catalysed by coproporphyrinogen III oxidase: PsycPRwf_0409. Alternatively: Coproporphyrinogen III + 2 S-Adenosyl-L-methionine <=> Protoporphyrinogen IX + 2 CO2 + 2 L-Methionine + 2 5'-Deoxyadenosine (R06895, EC 1.3.98.3). Catalysed by oxygen-independent coproporphyrinogen III oxidase: PsycPRwf_2361.
9. Protoporphyrinogen IX <=> Protoporphyrin. Protoporphyrinogen IX + 3 Acceptor <=> Protoporphyrin + 3 Reduced acceptor (R12605, EC 1.3.99.-). Catalysed by protoporphyrinogen IX oxidase: PsycPRwf_2188.
10. Protoporphyrin <=> Heme. Protoporphyrin + Fe2+ <=> Heme + 2 H+ (R00310, EC 4.98.1.1). Catalysed by protoporphyrin/coproporphyrin ferrochelatase: PsycPRwf_2057.

Reaction sequence 7:
1. 5-Phospho-alpha-D-ribose 1-diphosphate <=> 1-(5-Phospho-D-ribosyl)-ATP. 1-(5-Phospho-D-ribosyl)-ATP + Diphosphate <=> ATP + 5-Phospho-alpha-D-ribose 1-diphosphate (R01071, EC 2.4.2.17). Catalysed by ATP phosphoribosyltransferase: PsycPRwf_0502; ATP phosphoribosyltransferase regulatory subunit: PsycPRwf_1811.
2. 1-(5-Phospho-D-ribosyl)-ATP <=> Phosphoribosyl-AMP. 1-(5-Phospho-D-ribosyl)-ATP + H2O <=> Phosphoribosyl-AMP + Diphosphate (R04035, EC 3.6.1.31). Catalysed by phosphoribosyl-AMP cyclohydrolase / phosphoribosyl-ATP pyrophosphohydrolase: PsycPRwf_2319.
3. Phosphoribosyl-AMP <=> 5-(5-Phospho-D-ribosylaminoformimino)-1-(5-phosphoribosyl)-imidazole-4-carboxamide. Phosphoribosyl-AMP + H2O <=> 5-(5-Phospho-D-ribosylaminoformimino)-1-(5-phosphoribosyl)-imidazole-4-carboxamide (R04037, EC 3.5.4.19). Catalysed by phosphoribosyl-AMP cyclohydrolase / phosphoribosyl-ATP pyrophosphohydrolase: PsycPRwf_2319.
4. 5-(5-Phospho-D-ribosylaminoformimino)-1-(5-phosphoribosyl)-imidazole-4-carboxamide <=> N-(5'-Phospho-D-1'-ribulosylformimino)-5-amino-1-(5''-phospho-D-ribosyl)-4-imidazolecarboxamide (R04640, EC 5.3.1.16). Catalysed by phosphoribosylformimino-5-aminoimidazole carboxamide ribotide isomerase: PsycPRwf_0101.
5. N-(5'-Phospho-D-1'-ribulosylformimino)-5-amino-1-(5''-phospho-D-ribosyl)-4-imidazolecarboxamide <=> D-erythro-1-(Imidazol-4-yl)glycerol 3-phosphate. N-(5'-Phospho-D-1'-ribulosylformimino)-5-amino-1-(5''-phospho-D-ribosyl)-4-imidazolecarboxamide + L-Glutamine <=> D-erythro-1-(Imidazol-4-yl)glycerol 3-phosphate + 1-(5'-Phosphoribosyl)-5-amino-4-imidazolecarboxamide + L-Glutamate (R04558, EC 4.3.2.10). Catalysed by imidazole glycerol-phosphate synthase subunit HisF: PsycPRwf_2286; imidazole glycerol-phosphate synthase subunit HisH: PsycPRwf_0061.
6. D-erythro-1-(Imidazol-4-yl)glycerol 3-phosphate <=> 3-(Imidazol-4-yl)-2-oxopropyl phosphate. D-erythro-1-(Imidazol-4-yl)glycerol 3-phosphate <=> 3-(Imidazol-4-yl)-2-oxopropyl phosphate + H2O (R03457, EC 4.2.1.19). Catalysed by imidazoleglycerol-phosphate dehydratase: PsycPRwf_0060.
7. 3-(Imidazol-4-yl)-2-oxopropyl phosphate <=> L-Histidinol phosphate. L-Histidinol phosphate + 2-Oxoglutarate <=> 3-(Imidazol-4-yl)-2-oxopropyl phosphate + L-Glutamate (R03243, EC 2.6.1.9). Catalysed by histidinol-phosphate aminotransferase: PsycPRwf_0504, PsycPRwf_1249.
8. L-Histidinol phosphate <=> L-Histidinol. L-Histidinol phosphate + H2O <=> L-Histidinol + Orthophosphate (R03013, EC 3.1.3.15). Catalysed by histidinol-phosphatase: PsycPRwf_0837.
9. L-Histidinol <=> L-Histidinal. L-Histidinol + NAD+ <=> L-Histidinal + NADH + H+ (R03012, EC 1.1.1.23). Catalysed by histidinol dehydrogenase: PsycPRwf_0503.
10. L-Histidinal <=> L-Histidine. L-Histidinal + H2O + NAD+ <=> L-Histidine + NADH + H+ (R01163, EC 1.1.1.23). Catalysed by histidinol dehydrogenase: PsycPRwf_0503.

Reaction sequence 8:
1. L-Aspartate <=> 4-Phospho-L-aspartate. ATP + L-Aspartate <=> ADP + 4-Phospho-L-aspartate (R00480, EC 2.7.2.4). Catalysed by aspartate kinase: PsycPRwf_1612.
2. 4-Phospho-L-aspartate <=> L-Aspartate 4-semialdehyde. L-Aspartate 4-semialdehyde + Orthophosphate + NADP+ <=> 4-Phospho-L-aspartate + NADPH + H+ (R02291, EC 1.2.1.11). Catalysed by aspartate-semialdehyde dehydrogenase: PsycPRwf_1791.
3. L-Aspartate 4-semialdehyde <=> (2S,4S)-4-Hydroxy-2,3,4,5-tetrahydrodipicolinate. L-Aspartate 4-semialdehyde + Pyruvate <=> (2S,4S)-4-Hydroxy-2,3,4,5-tetrahydrodipicolinate + H2O (R10147, EC 4.3.3.7). Catalysed by 4-hydroxy-tetrahydrodipicolinate synthase: PsycPRwf_2124.
4. (2S,4S)-4-Hydroxy-2,3,4,5-tetrahydrodipicolinate <=> 2,3,4,5-Tetrahydrodipicolinate. 2,3,4,5-Tetrahydrodipicolinate + NAD+ + H2O <=> (2S,4S)-4-Hydroxy-2,3,4,5-tetrahydrodipicolinate + NADH + H+ (R04198, EC 1.17.1.8). Catalysed by 4-hydroxy-tetrahydrodipicolinate reductase: PsycPRwf_0041. Alternatively: 2,3,4,5-Tetrahydrodipicolinate + NADP+ + H2O <=> (2S,4S)-4-Hydroxy-2,3,4,5-tetrahydrodipicolinate + NADPH + H+ (R04199, EC 1.17.1.8). Catalysed by 4-hydroxy-tetrahydrodipicolinate reductase: PsycPRwf_0041.
5. 2,3,4,5-Tetrahydrodipicolinate <=> N-Succinyl-2-L-amino-6-oxoheptanedioate. Succinyl-CoA + 2,3,4,5-Tetrahydrodipicolinate + H2O <=> CoA + N-Succinyl-2-L-amino-6-oxoheptanedioate (R04365, EC 2.3.1.117). Catalysed by 2,3,4,5-tetrahydropyridine-2,6-dicarboxylate N-succinyltransferase: PsycPRwf_0897.
6. N-Succinyl-2-L-amino-6-oxoheptanedioate <=> N-Succinyl-LL-2,6-diaminoheptanedioate. N-Succinyl-LL-2,6-diaminoheptanedioate + 2-Oxoglutarate <=> N-Succinyl-2-L-amino-6-oxoheptanedioate + L-Glutamate (R04475, EC 2.6.1.17). Catalysed by acetylornithine/N-succinyldiaminopimelate aminotransferase: PsycPRwf_1423; N-succinyldiaminopimelate aminotransferase: PsycPRwf_0555.
7. N-Succinyl-LL-2,6-diaminoheptanedioate <=> LL-2,6-Diaminoheptanedioate. N-Succinyl-LL-2,6-diaminoheptanedioate + H2O <=> Succinate + LL-2,6-Diaminoheptanedioate (R02734, EC 3.5.1.18). Catalysed by succinyl-diaminopimelate desuccinylase: PsycPRwf_0642.
8. LL-2,6-Diaminoheptanedioate <=> meso-2,6-Diaminoheptanedioate (R02735, EC 5.1.1.7). Catalysed by diaminopimelate epimerase: PsycPRwf_0349.
9. meso-2,6-Diaminoheptanedioate <=> L-Lysine. meso-2,6-Diaminoheptanedioate <=> L-Lysine + CO2 (R00451, EC 4.1.1.20). Catalysed by diaminopimelate decarboxylase: PsycPRwf_0348.

Reaction sequence 9:
1. ADP <=> dADP. dADP + Thioredoxin disulfide + H2O <=> Thioredoxin + ADP (R02017, EC 1.17.4.1). Catalysed by ribonucleoside-diphosphate reductase alpha chain: PsycPRwf_1577; ribonucleoside-diphosphate reductase beta chain: PsycPRwf_1578.
2. dADP <=> dATP. ATP + dADP <=> ADP + dATP (R01137, EC 2.7.4.6). Catalysed by nucleoside-diphosphate kinase: PsycPRwf_1906.
3. New starting compound: GDP <=> dGDP. dGDP + Thioredoxin disulfide + H2O <=> GDP + Thioredoxin (R02019, EC 1.17.4.1). Catalysed by ribonucleoside-diphosphate reductase alpha chain: PsycPRwf_1577; ribonucleoside-diphosphate reductase beta chain: PsycPRwf_1578.
4. dGDP <=> dGTP. ATP + dGDP <=> ADP + dGTP (R01857, EC 2.7.4.6). Catalysed by nucleoside-diphosphate kinase: PsycPRwf_1906.
5. New starting compound: CDP <=> dCDP. dCDP + Thioredoxin disulfide + H2O <=> Thioredoxin + CDP (R02024, EC 1.17.4.1). Catalysed by ribonucleoside-diphosphate reductase alpha chain: PsycPRwf_1577; ribonucleoside-diphosphate reductase beta chain: PsycPRwf_1578.
6. dCDP <=> dCTP. ATP + dCDP <=> ADP + dCTP (R02326, EC 2.7.4.6). Catalysed by nucleoside-diphosphate kinase: PsycPRwf_1906.
7. New starting compound: UDP <=> dUDP. dUDP + Thioredoxin disulfide + H2O <=> Thioredoxin + UDP (R02018, EC 1.17.4.1). Catalysed by ribonucleoside-diphosphate reductase alpha chain: PsycPRwf_1577; ribonucleoside-diphosphate reductase beta chain: PsycPRwf_1578.
8. dUDP <=> dUTP. ATP + dUDP <=> ADP + dUTP (R02331, EC 2.7.4.6). Catalysed by nucleoside-diphosphate kinase: PsycPRwf_1906.

Reaction sequence 10:
1. L-Glutamyl-tRNA(Glu) <=> (S)-4-Amino-5-oxopentanoate. Reaction R04109 (PsycPRwf_0311), as in step 2 of reaction sequence 6.
2. (S)-4-Amino-5-oxopentanoate <=> 5-Aminolevulinate. Reaction R02272 (PsycPRwf_0330), as in step 3 of reaction sequence 6.
3. 5-Aminolevulinate <=> Porphobilinogen. Reaction R00036 (PsycPRwf_1822), as in step 4 of reaction sequence 6.
4. Porphobilinogen <=> Hydroxymethylbilane. Reaction R00084 (PsycPRwf_2263), as in step 5 of reaction sequence 6.
5. Hydroxymethylbilane <=> Uroporphyrinogen III. Reaction R03165 (PsycPRwf_2262), as in step 6 of reaction sequence 6.
6. Uroporphyrinogen III <=> Precorrin 2. 2 S-Adenosyl-L-methionine + Uroporphyrinogen III <=> 2 S-Adenosyl-L-homocysteine + Precorrin 2 (R03194, EC 2.1.1.107). Catalysed by uroporphyrin-III C-methyltransferase / precorrin-2 dehydrogenase / sirohydrochlorin ferrochelatase: PsycPRwf_1107; uroporphyrin-III C-methyltransferase: PsycPRwf_1547.
7. Precorrin 2 <=> Sirohydrochlorin. Precorrin 2 + NAD+ <=> Sirohydrochlorin + NADH + H+ (R03947, EC 1.3.1.76). Catalysed by uroporphyrin-III C-methyltransferase / precorrin-2 dehydrogenase / sirohydrochlorin ferrochelatase: PsycPRwf_1107.
8. Sirohydrochlorin <=> Siroheme. Siroheme + 2 H+ <=> Fe2+ + Sirohydrochlorin (R02864, EC 4.99.1.4). Catalysed by uroporphyrin-III C-methyltransferase / precorrin-2 dehydrogenase / sirohydrochlorin ferrochelatase: PsycPRwf_1107.

Reaction sequence 11:
1. GTP <=> Formamidopyrimidine nucleoside triphosphate. GTP + H2O <=> Formamidopyrimidine nucleoside triphosphate (R00428, EC 3.5.4.16). Catalysed by GTP cyclohydrolase IA: PsycPRwf_0955.
2. Formamidopyrimidine nucleoside triphosphate <=> 2,5-Diaminopyrimidine nucleoside triphosphate. Formamidopyrimidine nucleoside triphosphate + H2O <=> 2,5-Diaminopyrimidine nucleoside triphosphate + Formate (R05046, EC 3.5.4.16). Catalysed by GTP cyclohydrolase IA: PsycPRwf_0955.
3. 2,5-Diaminopyrimidine nucleoside triphosphate <=> 2,5-Diamino-6-(5'-triphosphoryl-3',4'-trihydroxy-2'-oxopentyl)-amino-4-oxopyrimidine (R05048, EC 3.5.4.16). Catalysed by GTP cyclohydrolase IA: PsycPRwf_0955.
4. 2,5-Diamino-6-(5'-triphosphoryl-3',4'-trihydroxy-2'-oxopentyl)-amino-4-oxopyrimidine <=> 7,8-Dihydroneopterin 3'-triphosphate. 7,8-Dihydroneopterin 3'-triphosphate + H2O <=> 2,5-Diamino-6-(5'-triphosphoryl-3',4'-trihydroxy-2'-oxopentyl)-amino-4-oxopyrimidine (R04639, EC 3.5.4.16). Catalysed by GTP cyclohydrolase IA: PsycPRwf_0955.
5. 7,8-Dihydroneopterin 3'-triphosphate <=> 6-Carboxy-5,6,7,8-tetrahydropterin. 7,8-Dihydroneopterin 3'-triphosphate + H2O <=> 6-Carboxy-5,6,7,8-tetrahydropterin + Acetaldehyde + Triphosphate (R09959, EC 4.1.2.50). Catalysed by 6-pyruvoyltetrahydropterin/6-carboxytetrahydropterin synthase: PsycPRwf_0817.
6. 6-Carboxy-5,6,7,8-tetrahydropterin <=> 7-Carboxy-7-carbaguanine. 6-Carboxy-5,6,7,8-tetrahydropterin <=> 7-Carboxy-7-carbaguanine + Ammonia (R10002, EC 4.3.99.3). Catalysed by 7-carboxy-7-deazaguanine synthase: PsycPRwf_0896.
7. 7-Carboxy-7-carbaguanine <=> 7-Cyano-7-carbaguanine. 2 ATP + Ammonia + 7-Carboxy-7-carbaguanine <=> 2 AMP + 2 Diphosphate + 7-Cyano-7-carbaguanine (R09978, EC 6.3.4.20). Catalysed by 7-cyano-7-deazaguanine synthase: PsycPRwf_1766.
8. 7-Cyano-7-carbaguanine <=> 7-Aminomethyl-7-carbaguanine. 7-Aminomethyl-7-carbaguanine + 2 NADP+ <=> 7-Cyano-7-carbaguanine + 2 NADPH + 2 H+ (R07605, EC 1.7.1.13). Catalysed by 7-cyano-7-deazaguanine reductase: PsycPRwf_0608.

Reaction sequence 12:
1. Oxaloacetate + Propanoyl-CoA <=> 2-Methylcitrate. 2-Methylcitrate + CoA <=> Propanoyl-CoA + Oxaloacetate + H2O (R00931, EC 2.3.3.5). Catalysed by 2-methylcitrate synthase: PsycPRwf_1198.
2. 2-Methylcitrate <=> 2-Methyl-trans-aconitate. 2-Methylcitrate <=> 2-Methyl-trans-aconitate + H2O (R11263, EC 4.2.1.117). Catalysed by 2-methylcitrate dehydratase (2-methyl-trans-aconitate forming): PsycPRwf_1199.
3. 2-Methyl-trans-aconitate <=> (Z)-But-2-ene-1,2,3-tricarboxylate (R11264, EC 5.3.3.-). Catalysed by 2-methylaconitate isomerase: PsycPRwf_1200.
4. (Z)-But-2-ene-1,2,3-tricarboxylate <=> (2S,3R)-3-Hydroxybutane-1,2,3-tricarboxylate. (2S,3R)-3-Hydroxybutane-1,2,3-tricarboxylate <=> (Z)-But-2-ene-1,2,3-tricarboxylate + H2O (R04425, EC 4.2.1.99). Catalysed by aconitate hydratase 2 / 2-methylisocitrate dehydratase: PsycPRwf_0901; aconitate hydratase A / 2-methylisocitrate dehydratase: PsycPRwf_0064.
5. (2S,3R)-3-Hydroxybutane-1,2,3-tricarboxylate <=> Succinate. (2S,3R)-3-Hydroxybutane-1,2,3-tricarboxylate <=> Pyruvate + Succinate (R00409, EC 4.1.3.30). Catalysed by isocitrate/methylisocitrate lyase: PsycPRwf_1448; methylisocitrate lyase: PsycPRwf_1197.
6. Succinate <=> Fumarate. Reaction R02164 (PsycPRwf_0263, PsycPRwf_0264, PsycPRwf_0261, PsycPRwf_0262), as in step 8 of reaction sequence 3.
7. Fumarate <=> (S)-Malate. Reaction R01082 (PsycPRwf_1975), as in step 9 of reaction sequence 3.
8. (S)-Malate <=> Oxaloacetate. Reaction R00342 (PsycPRwf_1873), as in step 10 of reaction sequence 3.

Reaction sequence 13:
1. Phosphoenolpyruvate + D-Erythrose 4-phosphate <=> 2-Dehydro-3-deoxy-D-arabino-heptonate 7-phosphate. Phosphoenolpyruvate + D-Erythrose 4-phosphate + H2O <=> 2-Dehydro-3-deoxy-D-arabino-heptonate 7-phosphate + Orthophosphate (R01826, EC 2.5.1.54). Catalysed by 3-deoxy-7-phosphoheptulonate synthase: PsycPRwf_0921.
2. 2-Dehydro-3-deoxy-D-arabino-heptonate 7-phosphate <=> 3-Dehydroquinate. 2-Dehydro-3-deoxy-D-arabino-heptonate 7-phosphate <=> 3-Dehydroquinate + Orthophosphate (R03083, EC 4.2.3.4). Catalysed by 3-dehydroquinate synthase: PsycPRwf_0401.
3. 3-Dehydroquinate <=> 3-Dehydroshikimate. 3-Dehydroquinate <=> 3-Dehydroshikimate + H2O (R03084, EC 4.2.1.10). Catalysed by 3-dehydroquinate dehydratase II: PsycPRwf_0768.
4. 3-Dehydroshikimate <=> Shikimate. Shikimate + NADP+ <=> 3-Dehydroshikimate + NADPH + H+ (R02413, EC 1.1.1.25). Catalysed by shikimate dehydrogenase: PsycPRwf_0119.
5. Shikimate <=> Shikimate 3-phosphate. ATP + Shikimate <=> ADP + Shikimate 3-phosphate (R02412, EC 2.7.1.71). Catalysed by shikimate kinase: PsycPRwf_0400.
6. Shikimate 3-phosphate <=> 5-O-(1-Carboxyvinyl)-3-phosphoshikimate. Phosphoenolpyruvate + Shikimate 3-phosphate <=> Orthophosphate + 5-O-(1-Carboxyvinyl)-3-phosphoshikimate (R03460, EC 2.5.1.19). Catalysed by cyclohexadieny/prephenate dehydrogenase / 3-phosphoshikimate 1-carboxyvinyltransferase: PsycPRwf_1248.
7. 5-O-(1-Carboxyvinyl)-3-phosphoshikimate <=> Chorismate. 5-O-(1-Carboxyvinyl)-3-phosphoshikimate <=> Chorismate + Orthophosphate (R01714, EC 4.2.3.5). Catalysed by chorismate synthase: PsycPRwf_0929.

Reaction sequence 14:
1. D-Fructose 6-phosphate <=> D-Glucosamine 6-phosphate. L-Glutamine + D-Fructose 6-phosphate <=> L-Glutamate + D-Glucosamine 6-phosphate (R00768, EC 2.6.1.16). Catalysed by glutamine---fructose-6-phosphate transaminase (isomerizing): PsycPRwf_2280.
2. D-Glucosamine 6-phosphate <=> alpha-D-Glucosamine 1-phosphate. alpha-D-Glucosamine 1-phosphate <=> D-Glucosamine 6-phosphate (R02060, EC 5.4.2.10). Catalysed by phosphoglucosamine mutase: PsycPRwf_1260.
3. alpha-D-Glucosamine 1-phosphate <=> N-Acetyl-alpha-D-glucosamine 1-phosphate. Acetyl-CoA + alpha-D-Glucosamine 1-phosphate <=> CoA + N-Acetyl-alpha-D-glucosamine 1-phosphate (R05332, EC 2.3.1.157). Catalysed by bifunctional UDP-N-acetylglucosamine pyrophosphorylase / glucosamine-1-phosphate N-acetyltransferase: PsycPRwf_2281.
4. N-Acetyl-alpha-D-glucosamine 1-phosphate <=> UDP-N-acetyl-alpha-D-glucosamine. UTP + N-Acetyl-alpha-D-glucosamine 1-phosphate <=> Diphosphate + UDP-N-acetyl-alpha-D-glucosamine (R00416, EC 2.7.7.23). Catalysed by bifunctional UDP-N-acetylglucosamine pyrophosphorylase / glucosamine-1-phosphate N-acetyltransferase: PsycPRwf_2281.
5. UDP-N-acetyl-alpha-D-glucosamine <=> UDP-N-acetyl-3-(1-carboxyvinyl)-D-glucosamine. Phosphoenolpyruvate + UDP-N-acetyl-alpha-D-glucosamine <=> UDP-N-acetyl-3-(1-carboxyvinyl)-D-glucosamine + Orthophosphate (R00660, EC 2.5.1.7). Catalysed by UDP-N-acetylglucosamine 1-carboxyvinyltransferase: PsycPRwf_0501.
6. UDP-N-acetyl-3-(1-carboxyvinyl)-D-glucosamine <=> UDP-N-acetylmuramate. UDP-N-acetylmuramate + NAD+ <=> UDP-N-acetyl-3-(1-carboxyvinyl)-D-glucosamine + NADH + H+ (R03191, EC 1.3.1.98). Catalysed by UDP-N-acetylmuramate dehydrogenase: PsycPRwf_0774. Alternatively: UDP-N-acetylmuramate + NADP+ <=> UDP-N-acetyl-3-(1-carboxyvinyl)-D-glucosamine + NADPH + H+ (R03192, EC 1.3.1.98). Catalysed by UDP-N-acetylmuramate dehydrogenase: PsycPRwf_0774.

Reaction sequence 15:
1. Chorismate <=> Anthranilate. Chorismate + Ammonia <=> Anthranilate + Pyruvate + H2O (R00985, EC 4.1.3.27). Catalysed by anthranilate synthase component I: PsycPRwf_1154; anthranilate synthase component II: PsycPRwf_1153, PsycPRwf_1646. Alternatively: Chorismate + L-Glutamine <=> Anthranilate + Pyruvate + L-Glutamate (R00986, EC 4.1.3.27). Catalysed by anthranilate synthase component I: PsycPRwf_1154; anthranilate synthase component II: PsycPRwf_1153, PsycPRwf_1646.
2. Anthranilate <=> N-(5-Phospho-D-ribosyl)anthranilate. N-(5-Phospho-D-ribosyl)anthranilate + Diphosphate <=> Anthranilate + 5-Phospho-alpha-D-ribose 1-diphosphate (R01073, EC 2.4.2.18). Catalysed by anthranilate phosphoribosyltransferase: PsycPRwf_1647.
3. N-(5-Phospho-D-ribosyl)anthranilate <=> 1-(2-Carboxyphenylamino)-1-deoxy-D-ribulose 5-phosphate (R03509, EC 5.3.1.24). Catalysed by phosphoribosylanthranilate isomerase: PsycPRwf_0754.
4. 1-(2-Carboxyphenylamino)-1-deoxy-D-ribulose 5-phosphate <=> Indoleglycerol phosphate. 1-(2-Carboxyphenylamino)-1-deoxy-D-ribulose 5-phosphate <=> Indoleglycerol phosphate + CO2 + H2O (R03508, EC 4.1.1.48). Catalysed by indole-3-glycerol phosphate synthase: PsycPRwf_1648.
5. Indoleglycerol phosphate <=> L-Tryptophan. L-Serine + Indoleglycerol phosphate <=> L-Tryptophan + D-Glyceraldehyde 3-phosphate + H2O (R02722, EC 4.2.1.20). Catalysed by tryptophan synthase alpha chain: PsycPRwf_0756; tryptophan synthase beta chain: PsycPRwf_0755, PsycPRwf_1460.

Reaction sequence 16:
1. L-Glutamate <=> N-Acetyl-L-glutamate. Acetyl-CoA + L-Glutamate <=> CoA + N-Acetyl-L-glutamate (R00259, EC 2.3.1.1). Catalysed by glutamate N-acetyltransferase / amino-acid N-acetyltransferase: PsycPRwf_1257; amino-acid N-acetyltransferase: PsycPRwf_2250; N-acetylglutamate synthase: PsycPRwf_0012.
2. N-Acetyl-L-glutamate <=> N-Acetyl-L-glutamate 5-phosphate. ATP + N-Acetyl-L-glutamate <=> ADP + N-Acetyl-L-glutamate 5-phosphate (R02649, EC 2.7.2.8). Catalysed by acetylglutamate kinase: PsycPRwf_1828.
3. N-Acetyl-L-glutamate 5-phosphate <=> N-Acetyl-L-glutamate 5-semialdehyde. N-Acetyl-L-glutamate 5-semialdehyde + Orthophosphate + NADP+ <=> N-Acetyl-L-glutamate 5-phosphate + NADPH + H+ (R03443, EC 1.2.1.38). Catalysed by N-acetyl-gamma-glutamyl-phosphate reductase: PsycPRwf_1598.
4. N-Acetyl-L-glutamate 5-semialdehyde <=> N-Acetylornithine. N-Acetylornithine + 2-Oxoglutarate <=> N-Acetyl-L-glutamate 5-semialdehyde + L-Glutamate (R02283, EC 2.6.1.11). Catalysed by acetylornithine/N-succinyldiaminopimelate aminotransferase: PsycPRwf_1423.
5. N-Acetylornithine <=> L-Ornithine. N-Acetylornithine + H2O <=> Acetate + L-Ornithine (R00669, EC 3.5.1.16). Catalysed by acetylornithine deacetylase: PsycPRwf_1877. Alternatively: N-Acetylornithine + L-Glutamate <=> L-Ornithine + N-Acetyl-L-glutamate (R02282, EC 2.3.1.35). Catalysed by glutamate N-acetyltransferase / amino-acid N-acetyltransferase: PsycPRwf_1257.

Reaction sequence 17:
1. Acetyl-CoA + Oxaloacetate <=> Citrate. Reaction R00351 (PsycPRwf_0260, PsycPRwf_1198), as in step 1 of reaction sequence 3.
2. Citrate <=> cis-Aconitate. Reaction R01325 (PsycPRwf_0064, PsycPRwf_0901), as in step 2 of reaction sequence 3.
3. cis-Aconitate <=> Isocitrate. Reaction R01900 (PsycPRwf_0064, PsycPRwf_0901), as in step 2 of reaction sequence 3.
4. Isocitrate <=> Glyoxylate. Isocitrate <=> Succinate + Glyoxylate (R00479, EC 4.1.3.1). Catalysed by isocitrate/methylisocitrate lyase: PsycPRwf_1448.
5. Acetyl-CoA + Glyoxylate <=> (S)-Malate. (S)-Malate + CoA <=> Acetyl-CoA + H2O + Glyoxylate (R00472, EC 2.3.3.9). Catalysed by malate synthase: PsycPRwf_1672.
6. (S)-Malate <=> Oxaloacetate. Reaction R00342 (PsycPRwf_1873), as in step 10 of reaction sequence 3.

Reaction sequence 18:
1. L-Aspartate <=> 4-Phospho-L-aspartate. Reaction R00480 (PsycPRwf_1612), as in step 1 of reaction sequence 8.
2. 4-Phospho-L-aspartate <=> L-Aspartate 4-semialdehyde. Reaction R02291 (PsycPRwf_1791), as in step 2 of reaction sequence 8.
3. L-Aspartate 4-semialdehyde <=> L-Homoserine. L-Homoserine + NAD+ <=> L-Aspartate 4-semialdehyde + NADH + H+ (R01773, EC 1.1.1.3). Catalysed by homoserine dehydrogenase: PsycPRwf_2010. Alternatively: L-Homoserine + NADP+ <=> L-Aspartate 4-semialdehyde + NADPH + H+ (R01775, EC 1.1.1.3). Catalysed by homoserine dehydrogenase: PsycPRwf_2010.
4. L-Homoserine <=> O-Phospho-L-homoserine. ATP + L-Homoserine <=> ADP + O-Phospho-L-homoserine (R01771, EC 2.7.1.39). Catalysed by homoserine kinase type II: PsycPRwf_2288.
5. O-Phospho-L-homoserine <=> L-Threonine. O-Phospho-L-homoserine + H2O <=> L-Threonine + Orthophosphate (R01466, EC 4.2.3.1). Catalysed by threonine synthase: PsycPRwf_2379.

Reaction sequence 19:
1. UDP <=> dUDP. Reaction R02018 (PsycPRwf_1577, PsycPRwf_1578), as in step 7 of reaction sequence 9.
2. dUDP <=> dUTP. Reaction R02331 (PsycPRwf_1906), as in step 8 of reaction sequence 9.
3. dUTP <=> dUMP. dUTP + H2O <=> dUMP + Diphosphate (R02100, EC 3.6.1.23). Catalysed by dUTP diphosphatase: PsycPRwf_1826.
4. dUMP <=> dTMP. dUMP + 5,10-Methylenetetrahydrofolate <=> Dihydrofolate + dTMP (R02101, EC 2.1.1.45). Catalysed by thymidylate synthase: PsycPRwf_2331.
5. dTMP <=> dTDP. ATP + dTMP <=> ADP + dTDP (R02094, EC 2.7.4.9). Catalysed by dTMP kinase: PsycPRwf_0126.
6. dTDP <=> dTTP. ATP + dTDP <=> ADP + dTTP (R02093, EC 2.7.4.6). Catalysed by nucleoside-diphosphate kinase: PsycPRwf_1906.

Reaction sequence 20 (genes listed for only part of it):
1. AMP <=> IMP. Reaction R00181. No gene is listed for this step.
2. IMP <=> Inosine. IMP + H2O <=> Inosine + Orthophosphate (R01126, EC 3.1.3.5). Catalysed by 5'-nucleotidase: PsycPRwf_2135.
3. From the substrate of step 1: AMP <=> Adenosine. AMP + H2O <=> Adenosine + Orthophosphate (R00183, EC 3.1.3.5). Catalysed by 5'-nucleotidase: PsycPRwf_2135.
4. Adenosine <=> Inosine. Adenosine + H2O <=> Inosine + Ammonia (R01560, EC 3.5.4.4). Catalysed by purine-nucleoside/S-methyl-5'-thioadenosine phosphorylase / adenosine deaminase: PsycPRwf_1571.
5. Inosine <=> Hypoxanthine. Inosine + Orthophosphate <=> Hypoxanthine + alpha-D-Ribose 1-phosphate (R01863, EC 2.4.2.1). Catalysed by purine-nucleoside/S-methyl-5'-thioadenosine phosphorylase / adenosine deaminase: PsycPRwf_1571; purine/pyrimidine-nucleoside phosphorylase: PsycPRwf_0146, PsycPRwf_0861.
6. Hypoxanthine <=> Xanthine. Hypoxanthine + NAD+ + H2O <=> Xanthine + NADH + H+ (R01768, EC 1.17.1.4). Catalysed by xanthine dehydrogenase YagR molybdenum-binding subunit: PsycPRwf_1009; xanthine dehydrogenase YagS FAD-binding subunit: PsycPRwf_1008; xanthine dehydrogenase YagT iron-sulfur-binding subunit: PsycPRwf_1007.
7. Xanthine <=> Urate. Xanthine + NAD+ + H2O <=> Urate + NADH + H+ (R02103, EC 1.17.1.4). Catalysed by xanthine dehydrogenase YagR molybdenum-binding subunit: PsycPRwf_1009; xanthine dehydrogenase YagS FAD-binding subunit: PsycPRwf_1008; xanthine dehydrogenase YagT iron-sulfur-binding subunit: PsycPRwf_1007.

Reaction sequence 21:
1. IMP <=> Xanthosine 5'-phosphate. IMP + NAD+ + H2O <=> Xanthosine 5'-phosphate + NADH + H+ (R01130, EC 1.1.1.205). Catalysed by IMP dehydrogenase: PsycPRwf_1261.
2. Xanthosine 5'-phosphate <=> GMP. ATP + Xanthosine 5'-phosphate + Ammonia <=> AMP + Diphosphate + GMP (R01230, EC 6.3.5.2). Catalysed by GMP synthase (glutamine-hydrolysing): PsycPRwf_0015. Alternatively: ATP + Xanthosine 5'-phosphate + L-Glutamine + H2O <=> AMP + Diphosphate + GMP + L-Glutamate (R01231, EC 6.3.5.2). Catalysed by GMP synthase (glutamine-hydrolysing): PsycPRwf_0015.
3. GMP <=> GDP. ATP + GMP <=> ADP + GDP (R00332, EC 2.7.4.8). Catalysed by guanylate kinase: PsycPRwf_0577.
4. GDP <=> GTP. ATP + GDP <=> ADP + GTP (R00330, EC 2.7.4.6). Catalysed by nucleoside-diphosphate kinase: PsycPRwf_1906.

Reaction sequence 22:
1. UMP <=> UDP. ATP + UMP <=> ADP + UDP (R00158, EC 2.7.4.22). Catalysed by uridylate kinase: PsycPRwf_1802.
2. UDP <=> UTP. ATP + UDP <=> ADP + UTP (R00156, EC 2.7.4.6). Catalysed by nucleoside-diphosphate kinase: PsycPRwf_1906.
3. UTP <=> CTP. ATP + UTP + Ammonia <=> ADP + Orthophosphate + CTP (R00571, EC 6.3.4.2). Catalysed by CTP synthase: PsycPRwf_1670. Alternatively: ATP + UTP + L-Glutamine + H2O <=> ADP + Orthophosphate + CTP + L-Glutamate (R00573, EC 6.3.4.2). Catalysed by CTP synthase: PsycPRwf_1670.
4. CTP <=> CDP. ATP + CDP <=> ADP + CTP (R00570, EC 2.7.4.6). Catalysed by nucleoside-diphosphate kinase: PsycPRwf_1906.

Reaction sequence 23:
1. L-Aspartate <=> Iminoaspartate. L-Aspartate + Oxygen <=> Iminoaspartate + Hydrogen peroxide (R00481, EC 1.4.3.16). Catalysed by L-aspartate oxidase: PsycPRwf_1965.
2. Iminoaspartate <=> Quinolinate. Quinolinate + 2 H2O + Orthophosphate <=> Iminoaspartate + Glycerone phosphate (R04292, EC 2.5.1.72). Catalysed by quinolinate synthase: PsycPRwf_1964.
3. Quinolinate <=> Nicotinate D-ribonucleotide. Nicotinate D-ribonucleotide + Diphosphate + CO2 <=> Quinolinate + 5-Phospho-alpha-D-ribose 1-diphosphate (R03348, EC 2.4.2.19). Catalysed by nicotinate-nucleotide pyrophosphorylase (carboxylating): PsycPRwf_1962.
4. Nicotinate D-ribonucleotide <=> Deamino-NAD+. ATP + Nicotinate D-ribonucleotide <=> Diphosphate + Deamino-NAD+ (R03005, EC 2.7.7.1, 2.7.7.18). Catalysed by nicotinate-nucleotide adenylyltransferase: PsycPRwf_0344; HTH-type transcriptional regulator, transcriptional repressor of NAD biosynthesis genes: PsycPRwf_2213; bifunctional NMN adenylyltransferase/nudix hydrolase: PsycPRwf_1851.
5. Deamino-NAD+ <=> NAD+. ATP + Deamino-NAD+ + L-Glutamine + H2O <=> AMP + Diphosphate + NAD+ + L-Glutamate (R00257, EC 6.3.5.1). Catalysed by NAD+ synthase (glutamine-hydrolysing): PsycPRwf_1882.

Reaction sequence 24:
1. D-Fructose 6-phosphate + D-Glyceraldehyde 3-phosphate <=> D-Erythrose 4-phosphate + D-Xylulose 5-phosphate (R01067, EC 2.2.1.1). Catalysed by transketolase: PsycPRwf_1538.
2. D-Erythrose 4-phosphate + D-Fructose 6-phosphate <=> Sedoheptulose 7-phosphate + D-Glyceraldehyde 3-phosphate. Sedoheptulose 7-phosphate + D-Glyceraldehyde 3-phosphate <=> D-Erythrose 4-phosphate + D-Fructose 6-phosphate (R08575, EC 2.2.1.2). Catalysed by transaldolase: PsycPRwf_1251.
3. Sedoheptulose 7-phosphate + D-Glyceraldehyde 3-phosphate <=> D-Ribose 5-phosphate + D-Xylulose 5-phosphate (R01641, EC 2.2.1.1). Catalysed by transketolase: PsycPRwf_1538.
4. D-Xylulose 5-phosphate <=> D-Ribulose 5-phosphate. D-Ribulose 5-phosphate <=> D-Xylulose 5-phosphate (R01529, EC 5.1.3.1). Catalysed by ribulose-phosphate 3-epimerase: PsycPRwf_0584.
5. D-Ribulose 5-phosphate <=> D-Ribose 5-phosphate. D-Ribose 5-phosphate <=> D-Ribulose 5-phosphate (R01056, EC 5.3.1.6). Catalysed by ribose 5-phosphate isomerase A: PsycPRwf_0779.

Reaction sequence 25:
1. Pantothenate <=> D-4'-Phosphopantothenate. ATP + Pantothenate <=> ADP + D-4'-Phosphopantothenate (R03018, EC 2.7.1.33). Catalysed by type III pantothenate kinase: PsycPRwf_0342.
2. D-4'-Phosphopantothenate <=> (R)-4'-Phosphopantothenoyl-L-cysteine. CTP + D-4'-Phosphopantothenate + L-Cysteine <=> CMP + Diphosphate + (R)-4'-Phosphopantothenoyl-L-cysteine (R04231, EC 6.3.2.5). Catalysed by phosphopantothenoylcysteine decarboxylase / phosphopantothenate---cysteine ligase: PsycPRwf_0492.
3. (R)-4'-Phosphopantothenoyl-L-cysteine <=> Pantetheine 4'-phosphate. (R)-4'-Phosphopantothenoyl-L-cysteine <=> Pantetheine 4'-phosphate + CO2 (R03269, EC 4.1.1.36). Catalysed by phosphopantothenoylcysteine decarboxylase / phosphopantothenate---cysteine ligase: PsycPRwf_0492.
4. Pantetheine 4'-phosphate <=> Dephospho-CoA. ATP + Pantetheine 4'-phosphate <=> Diphosphate + Dephospho-CoA (R03035, EC 2.7.7.3). Catalysed by pantetheine-phosphate adenylyltransferase: PsycPRwf_2006.
5. Dephospho-CoA <=> CoA. ATP + Dephospho-CoA <=> ADP + CoA (R00130, EC 2.7.1.24). Catalysed by dephospho-CoA kinase: PsycPRwf_0148.

Reaction sequence 26:
1. Pimeloyl-[acyl-carrier protein] <=> 8-Amino-7-oxononanoate. Pimeloyl-[acyl-carrier protein] + L-Alanine <=> 8-Amino-7-oxononanoate + Acyl-carrier protein + CO2 (R10124, EC 2.3.1.47). Catalysed by 8-amino-7-oxononanoate synthase: PsycPRwf_2370.
2. New starting compound: Pimeloyl-CoA <=> 8-Amino-7-oxononanoate. Pimeloyl-CoA + L-Alanine <=> 8-Amino-7-oxononanoate + CoA + CO2 (R03210, EC 2.3.1.47). Catalysed by 8-amino-7-oxononanoate synthase: PsycPRwf_2370.

This pathway is Metabolic pathways - Psychrobacter sp. PRwf-1.
KEGG pathway prw01100
